# Galactose metabolism - Marinobacter sp. CA1
KEGG pathway maca00052
Organism: Marinobacter sp. CA1 (Prokaryotes > Bacteria > other Gammaproteobacteria > Marinobacter)
Derived from the reference map by orthology, which does not show that the pathway is active here.
Only part of this genome's gene assignments is listed here.
Class: Metabolism > Carbohydrate metabolism

## Reactions
* D-Glucose 1-phosphate <=> UDP-glucose. UTP + D-Glucose 1-phosphate <=> Diphosphate + UDP-glucose (R00289, EC 2.7.7.9). Catalysed by UTP--glucose-1-phosphate uridylyltransferase: galU (J2887_11280).
